One subsystem of Saccharomyces cerevisiae-O-971.6200882588859 (SandraCastilloPriego/CarveFungi), a genome-scale metabolic model of Saccharomyces cerevisiae: 19 reactions and 16 genes.
The model file names no subsystems; reactions are grouped by the subsystem or pathway that their identifiers have in BiGG, VMH, KEGG or MetaCyc, so a group may be only a fragment of its pathway.

- ATP(4-) + TRNA(Tyr) + L-tyrosine zwitterion => AMP(2-) + diphosphate(3-) + Tyr-tRNA(Tyr) in the cytosol. L-Tyrosine:tRNA(Tyr) ligase (AMP-forming) (6.1.1.1), no gene assigned.
- ATP(4-) + L-methionine zwitterion + TRNA(Met) => AMP(2-) + Met-tRNA(Met) + diphosphate(3-) in the cytosol. L-Methionine:tRNAMet ligase (AMP-forming) (6.1.1.10), encoded by NP_011780.3.
- ATP(4-) + L-serine zwitterion + TRNA(Ser) => AMP(2-) + diphosphate(3-) + Ser-tRNA(Ser) in the cytosol. L-Serine:tRNA(Ser) ligase (AMP-forming) (6.1.1.11), encoded by NP_010306.1.
- L-aspartate + ATP(4-) + TRNA(Asp) => AMP(2-) + Asp-tRNA(Asp) + diphosphate(3-) in the cytosol. L-Aspartate:tRNA(Asp) ligase (AMP-forming) (6.1.1.12|6.1.1.23), no gene assigned.
- ATP(4-) + glycine zwitterion + TRNA(Gly) => AMP(2-) + Gly-tRNA(Gly) + diphosphate(3-) in the cytosol. glycine:tRNA(Gly) ligase (AMP-forming) (6.1.1.14), encoded by NP_015406.1 or NP_009679.2.
- ATP(4-) + L-proline zwitterion + TRNA(Pro) => AMP(2-) + diphosphate(3-) + Pro-tRNA(Pro) in the cytosol. L-proline:tRNA(Pro) ligase (AMP-forming) (6.1.1.15), encoded by NP_011884.1.
- ATP(4-) + L-cysteine zwitterion + TRNA(Cys) => AMP(2-) + Cys-tRNA(Cys) + diphosphate(3-) in the cytosol. L-Cysteine:tRNA(Cys) ligase (AMP-forming) (6.1.1.16), no gene assigned.
- ATP(4-) + L-glutamine zwitterion + TRNA(Gln) => AMP(2-) + Gln-tRNA(Gln) + diphosphate(3-) in the cytosol. L-Glutamine:tRNA(Gln) ligase (AMP-forming) (6.1.1.18), encoded by NP_014811.3.
- L-argininium + ATP(4-) + TRNA(Arg) => AMP(2-) + Arg-tRNA(Arg) + diphosphate(3-) in the cytosol. L-Arginine:tRNA(Arg) ligase (AMP-forming) (6.1.1.19), encoded by NP_010628.3.
- ATP(4-) + TRNA(Trp) + L-tryptophan zwitterion => AMP(2-) + diphosphate(3-) + Trp-tRNA(Trp) in the cytosol. L-Tryptophan -tRNA(Trp) ligase (AMP-forming) (6.1.1.2), encoded by NP_014544.1.
- ATP(4-) + L-phenylalanine zwitterion + TRNA(Phe) => AMP(2-) + Phe-tRNA(Phe) + diphosphate(3-) in the cytosol. L-Phenylalanine:tRNA(Ala) ligase (AMP-forming) (6.1.1.20), encoded by NP_013161.1.
- ATP(4-) + L-histidine zwitterion + TRNA(His) => AMP(2-) + His-tRNA(His) + diphosphate(3-) in the cytosol. L-Histidine:tRNA(His) ligase (AMP-forming) (6.1.1.21), no gene assigned.
- L-asparagine zwitterion + ATP(4-) + TRNA(Asn) => AMP(2-) + Asn-tRNA(Asn) + diphosphate(3-) in the cytosol. L-Asparagine:tRNA(Asn) ligase (AMP-forming) (6.1.1.22), encoded by NP_011883.1.
- ATP(4-) + L-threonine zwitterion + TRNA(Thr) => AMP(2-) + diphosphate(3-) + Thr-tRNA(Thr) in the cytosol. L-Threonine:tRNA(Thr) ligase (AMP-forming) (6.1.1.3), encoded by NP_116578.3.
- ATP(4-) + L-leucine zwitterion + TRNA(Leu) => AMP(2-) + Leu-tRNA(Leu) + diphosphate(3-) in the cytosol. L-Leucine:tRNA(Leu) ligase (AMP-forming) (6.1.1.4), encoded by NP_015165.1.
- ATP(4-) + L-isoleucine zwitterion + TRNA(Ile) => AMP(2-) + Ile-tRNA(Ile) + diphosphate(3-) in the cytosol. L-Isoleucine:tRNA(Ile) ligase (AMP-forming) (6.1.1.5), encoded by NP_009477.1.
- ATP(4-) + L-lysinium + TRNA(Lys) => AMP(2-) + Lys-tRNA(Lys) + diphosphate(3-) in the cytosol. L-lysine:tRNALys ligase (AMP-forming) (6.1.1.6), encoded by NP_010322.1.
- L-alanine zwitterion + ATP(4-) + TRNA(Ala) => Ala-tRNA(Ala) + AMP(2-) + diphosphate(3-) in the cytosol. L-Alanine:tRNA(Ala) ligase (AMP-forming) (6.1.1.7), encoded by NP_014980.3.
- ATP(4-) + TRNA(Val) + L-valine zwitterion => AMP(2-) + diphosphate(3-) + Val-tRNA(Val) in the cytosol. L-Valine:tRNAVal ligase (AMP-forming) (6.1.1.9), encoded by NP_011608.1.

Genes: NP_011780.3, NP_010306.1, NP_015406.1, NP_009679.2, NP_011884.1, NP_014811.3, NP_010628.3, NP_014544.1, NP_013161.1, NP_011883.1, NP_116578.3, NP_015165.1, NP_009477.1, NP_010322.1, NP_014980.3, NP_011608.1

Subsystem: Aminoacyl-tRNA biosynthesis